One subsystem of ML_bin_33_pep (JianfengLiu1/Biohydrogen_GEMs_iMeta), a genome-scale metabolic model of an organism or community that the file does not name: 24 reactions and 19 genes.
The model file names no subsystems; reactions are grouped by the subsystem or pathway that their identifiers have in BiGG, VMH, KEGG or MetaCyc, so a group may be only a fragment of its pathway.

reaction | equation | compartment | EC | gene rule | PMID
Adenylosuccinate synthase | L-Aspartate + GTP + IMP => N6-(1,2-Dicarboxyethyl)-AMP + GDP + 2 H+ + Phosphate | cytosol | 6.3.4.4 | ML_bin_33_GM001319 | -
Adenylsuccinate lyase | N6-(1,2-Dicarboxyethyl)-AMP <=> AMP + Fumarate | cytosol | 4.3.2.2 | ML_bin_33_GM000893 | -
Adenylosuccinate lyase | (S)-2-[5-Amino-1-(5-phospho-D-ribosyl)imidazole-4-carboxamido]succinate <=> 5-Amino-1-(5-Phospho-D-ribosyl)imidazole-4-carboxamide + Fumarate | cytosol | 4.3.2.2 | ML_bin_33_GM000893 | -
Phosphoribosylaminoimidazolecarboxamide formyltransferase | 10-Formyltetrahydrofolate + 5-Amino-1-(5-Phospho-D-ribosyl)imidazole-4-carboxamide <=> 5-Formamido-1-(5-phospho-D-ribosyl)imidazole-4-carboxamide + 5,6,7,8-Tetrahydrofolate | cytosol | 2.1.2.3 | ML_bin_33_GM002064 | -
IMP cyclohydrolase | H2O + IMP <=> 5-Formamido-1-(5-phospho-D-ribosyl)imidazole-4-carboxamide | cytosol | 2.1.2.3, 3.5.4.10 | ML_bin_33_GM002064 | -
Phosphoribosylglycinamide formyltransferase | 10-Formyltetrahydrofolate + N1-(5-Phospho-D-ribosyl)glycinamide <=> N2-Formyl-N1-(5-phospho-D-ribosyl)glycinamide + H+ + 5,6,7,8-Tetrahydrofolate | cytosol | 2.1.2.2 | ML_bin_33_GM000461 or ML_bin_33_GM001416 | -
Phosphoribosylformylglycinamidine synthase | ATP + N2-Formyl-N1-(5-phospho-D-ribosyl)glycinamide + L-Glutamine + H2O => ADP + 2-(Formamido)-N1-(5-phospho-D-ribosyl)acetamidine + L-Glutamate + 2 H+ + Phosphate | cytosol | 6.3.5.3 | - | -
Phosphoribosylaminoimidazole synthase | ATP + 2-(Formamido)-N1-(5-phospho-D-ribosyl)acetamidine => ADP + 5-amino-1-(5-phospho-D-ribosyl)imidazole + H+ + Phosphate | cytosol | 6.3.3.1 | ML_bin_33_GM001416 | -
Phosphoribosylaminoimidazole carboxylase | 5-amino-1-(5-phospho-D-ribosyl)imidazole + ATP + Bicarbonate => 5-phosphoribosyl-5-carboxyaminoimidazole + ADP + H+ + Phosphate | cytosol | 6.3.4.18 | ML_bin_33_GM001310 | -
Phosphoribosylaminoimidazole carboxylase (mutase rxn) | 5-amino-1-(5-phospho-D-ribosyl)imidazole-4-carboxylate <=> 5-phosphoribosyl-5-carboxyaminoimidazole | cytosol | 5.4.99.18 | ML_bin_33_GM001310 | -
Fumarate dependent DHORD | (S)-Dihydroorotate + Fumarate => Orotate + Succinate | cytosol | 1.3.98.1 | ML_bin_33_GM000118 | -
Orotate phosphoribosyltransferase | Orotidine 5'-phosphate + Diphosphate <=> Orotate + 5-Phospho-alpha-D-ribose 1-diphosphate | cytosol | 2.4.2.10 | ML_bin_33_GM000852 | -
Glutamine phosphoribosyldiphosphate amidotransferase | L-Glutamine + H2O + 5-Phospho-alpha-D-ribose 1-diphosphate => L-Glutamate + Diphosphate + 5-Phospho-beta-D-ribosylamine | cytosol | 2.4.2.14 | - | -
Phosphoribosylglycinamide synthase | ATP + Glycine + 5-Phospho-beta-D-ribosylamine <=> ADP + N1-(5-Phospho-D-ribosyl)glycinamide + H+ + Phosphate | cytosol | 6.3.4.13 | ML_bin_33_GM001416 | -
GAR transformylase-T | ATP + Formate + N1-(5-Phospho-D-ribosyl)glycinamide => ADP + N2-Formyl-N1-(5-phospho-D-ribosyl)glycinamide + H+ + Phosphate | cytosol | 2.1.2.- | ML_bin_33_GM000461 | -
Aspartate carbamoyltransferase | L-Aspartate + Carbamoyl phosphate => N-Carbamoyl-L-aspartate + H+ + Phosphate | cytosol | 2.1.3.2 | ML_bin_33_GM000105 or ML_bin_33_GM002055 | -
Dihydroorotase | (S)-Dihydroorotate + H2O <=> N-Carbamoyl-L-aspartate + H+ | cytosol | 3.5.2.3 | ML_bin_33_GM000346 or ML_bin_33_GM002055 | -
Dihydroorotic acid (menaquinone-8) | (S)-Dihydroorotate + Menaquinone 8 => Menaquinol 8 + Orotate | cytosol | - | ML_bin_33_GM000602 or (ML_bin_33_GM000602 and ML_bin_33_GM000603) | -
IMP dehydrogenase | H2O + IMP + NAD+ => H+ + NADH + Xanthosine 5'-phosphate | cytosol | 1.1.1.205 | ML_bin_33_GM001355 | -
GMP synthase | ATP + Ammonium + Xanthosine 5'-phosphate => AMP + GMP + 2 H+ + Diphosphate | cytosol | 6.3.5.2 | ML_bin_33_GM001426 or ML_bin_33_GM001446 | -
Guanylate kinase  GMPdATP | DATP + GMP <=> DADP + GDP | cytosol | 2.7.4.8 | ML_bin_33_GM000630 | -
GMP synthase | ATP + L-Glutamine + H2O + Xanthosine 5'-phosphate => AMP + L-Glutamate + GMP + 2 H+ + Diphosphate | cytosol | 6.3.5.2 | ML_bin_33_GM001426 or ML_bin_33_GM001446 | -
Orotidine-5'-phosphate decarboxylase | H+ + Orotidine 5'-phosphate => CO2 + UMP | cytosol | 4.1.1.23 | ML_bin_33_GM001559 | -
Phosphoribosylaminoimidazolesuccinocarboxamide synthase | 5-amino-1-(5-phospho-D-ribosyl)imidazole-4-carboxylate + L-Aspartate + ATP => (S)-2-[5-Amino-1-(5-phospho-D-ribosyl)imidazole-4-carboxamido]succinate + ADP + H+ + Phosphate | cytosol | 6.3.2.6 | ML_bin_33_GM001671 | -

Genes: ML_bin_33_GM000893, ML_bin_33_GM001319, ML_bin_33_GM002064, ML_bin_33_GM001310, ML_bin_33_GM000105, ML_bin_33_GM002055, ML_bin_33_GM000602, ML_bin_33_GM000603, ML_bin_33_GM000118, ML_bin_33_GM000346, ML_bin_33_GM000461, ML_bin_33_GM001416, ML_bin_33_GM000630, ML_bin_33_GM001426, ML_bin_33_GM001446, ML_bin_33_GM001355, ML_bin_33_GM001559, ML_bin_33_GM000852, ML_bin_33_GM001671

Subsystem: Purine and Pyrimidine Biosynthesis